Cysteine Metabolism in Bdellovibrio bacteriovorus W
Subsystem of EMBL GEMs Bdellovibrio bacteriovorus W, a genome-scale metabolic model of Bdellovibrio bacteriovorus W. It holds 13 reactions and 12 genes.
The model file names no subsystems; reactions are grouped by the subsystem or pathway that their identifiers have in BiGG, VMH, KEGG or MetaCyc, so a group may be only a fragment of its pathway.

- Cys-Gly + H2O -> L-Cysteine + Glycine in the cytosol. Alanyl aminopeptidase (cys-gly) (EC 3.4.13.18), encoded by WP_025307587.1 or WP_025308563.1 or WP_025309366.1.
- O-Acetyl-L-serine + Reduced thioredoxin + Thiosulfate <-> Acetate + L-Cysteine + H+ + Sulfite + Oxidized thioredoxin in the cytosol. Cysteine synthase  Thiosulfate (EC 2.5.1.47, 2.5.1.49, 4.2.99.8), encoded by WP_025307960.1.
- L-Cysteine + H2O -> Hydrogen sulfide + Ammonium + Pyruvate in the cytosol. Cysteine Desulfhydrase (EC 4.4.1.8), encoded by WP_080683760.1.
- O-Acetyl-L-serine + Hydrogen sulfide -> Acetate + L-Cysteine + H+ in the cytosol. Cysteine synthase (EC 2.5.1.65), encoded by WP_025307960.1.
- L-Cysteine -> L-Alanine + Sulfur in the cytosol. Cysteine desulfurase, encoded by WP_025307587.1.
- O-Acetyl-L-serine + Hydrogen sulfide -> Acetate + L-Cysteine in the cytosol. Cysteine synthase (EC 2.5.1.47, 2.5.1.65), encoded by WP_025307960.1.
- ATP + GTP + H2O + Sulfate -> Adenosine 5'-phosphosulfate + GDP + Phosphate + Diphosphate in the cytosol. Sulfate adenyltransferase (EC 2.7.7.4), encoded by WP_025308891.1.
- Adenosine 5'-phosphosulfate + ATP -> ADP + H+ + 3'-Phosphoadenylyl sulfate in the cytosol. Adenylyl-sulfate kinase (EC 2.7.1.25), encoded by WP_080683793.1.
- 3'-Phosphoadenylyl sulfate + Reduced thioredoxin -> 2 H+ + Adenosine 3',5'-bisphosphate + Sulfite + Oxidized thioredoxin in the cytosol. Phosphoadenylyl-sulfate reductase (thioredoxin) (EC 1.8.4.8), encoded by WP_025308525.1.
- H2O + Adenosine 3',5'-bisphosphate -> AMP + Phosphate in the cytosol. 3',5'-bisphosphate nucleotidase (EC 3.1.3.7), no gene assigned.
- Glutaredoxin (reduced) + 3'-Phosphoadenylyl sulfate -> Glutaredoxin (oxidized) + 2 H+ + Adenosine 3',5'-bisphosphate + Sulfite in the cytosol. Phosphoadenylyl-sulfate reductase (glutaredoxin) (EC 1.8.4.8), encoded by WP_025307666.1 or WP_025308796.1.
- Acetyl-CoA + L-Serine <-> O-Acetyl-L-serine + Coenzyme A in the cytosol. Serine O-acetyltransferase (EC 2.3.1.30), encoded by WP_025308960.1.
- O-Acetyl-L-serine + Thiosulfate -> Acetate + S-Sulfo-L-cysteine in the cytosol. O-acetyl-L-serine sulfhydrylase (EC 2.5.1.47), encoded by WP_025307960.1 or WP_038446627.1.